Phenazine biosynthesis - Rhodopseudomonas palustris TIE-1
KEGG pathway rpt00405
Organism: Rhodopseudomonas palustris TIE-1 (Prokaryotes > Bacteria > Alphaproteobacteria > Rhodopseudomonas)
Projected from a reference pathway through KEGG orthologs, so not all of it need apply to this organism.
Class: Metabolism > Biosynthesis of other secondary metabolites

Reactions
* (5S,6S)-6-Amino-5-hydroxycyclohexa-1,3-diene-1-carboxylate <=> (1R,6S)-6-Amino-5-oxocyclohex-2-ene-1-carboxylate (R09707, EC 5.3.3.17). Catalysed by trans-2,3-dihydro-3-hydroxyanthranilate isomerase: Rpal_3592.
* 5-Methylphenazine-1-carboxylate => Pyocyanine. 5-Methylphenazine-1-carboxylate + NADH + Oxygen <=> Pyocyanine + NAD+ + CO2 + H2O (R11346, EC 1.14.13.218). Catalysed by 5-methylphenazine-1-carboxylate 1-monooxygenase: Rpal_4108.
* Phenazine-1-carboxylate => 1-Hydroxyphenazine. Phenazine-1-carboxylate + NADH + Oxygen + H+ <=> 1-Hydroxyphenazine + NAD+ + CO2 + H2O (R11578, EC 1.14.13.218). Catalysed by 5-methylphenazine-1-carboxylate 1-monooxygenase: Rpal_4108.
